Cardiolipin Biosynthesis CL(16:0/i-17:0/19:0/i-20:0) (SMP0208779)

Organism: Homo sapiens
Category: Metabolite Pathway / Metabolic

Description
Cardiolipin (CL) is an important component of the inner mitochondrial membrane where it constitutes about 20% of the total lipid composition. It is essential for the optimal function of numerous enzymes that are involved in mitochondrial energy metabolism (Wikipedia). Cardiolipin biosynthesis occurs mainly in the mitochondria, but there also exists an alternative synthesis route for CDP-diacylglycerol that takes place in the endoplasmic reticulum. This second route may supplement this pathway. All membrane-localized enzymes are coloured dark green in the image. First, dihydroxyacetone phosphate (or glycerone phosphate) from glycolysis is used by the cytosolic enzyme glycerol-3-phosphate dehydrogenase [NAD(+)] to synthesize sn-glycerol 3-phosphate. Second, the mitochondrial outer membrane enzyme glycerol-3-phosphate acyltransferase esterifies an acyl-group to the sn-1 position of sn-glycerol 3-phosphate to form 1-acyl-sn-glycerol 3-phosphate (lysophosphatidic acid or LPA). Third, the enzyme 1-acyl-sn-glycerol-3-phosphate acyltransferase converts LPA into phosphatidic acid (PA or 1,2-diacyl-sn-glycerol 3-phosphate) by esterifying an acyl-group to the sn-2 position of the glycerol backbone. PA is then transferred to the inner mitochondrial membrane to continue cardiolipin synthesis. Fourth, magnesium-dependent phosphatidate cytidylyltransferase catalyzes the conversion of PA into CDP-diacylglycerol. Fifth, CDP-diacylglycerol--glycerol-3-phosphate 3-phosphatidyltransferase synthesizes phosphatidylglycerophosphate (PGP). Sixth, phosphatidylglycerophosphatase and protein-tyrosine phosphatase dephosphorylates PGP to form phosphatidylglycerol (PG). Last, cardiolipin synthase catalyzes the synthesis of cardiolipin by transferring a phosphatidyl group from a second CDP-diacylglycerol to PG. It requires a divalent metal cation cofactor.

References
PMID 16678169, PMID 21173190, PMID 22409430, PMID 18238778, PMID 16460752, PMID 24549054, PMID 7772607, PMID 14702039, PMID 17974005